One subsystem of Salmonella_consensus_build_1 - 99287 (wbryant/incognito), a genome-scale metabolic model of Salmonella enterica subsp. enterica serovar Typhimurium str. LT2: 267 reactions and 4 genes (part 1 of 2).

reaction | equation | compartment | EC | gene rule | PMID
R Propane 1 2 diol transport via diffusion extracellular to periplasm | R-Propane-1-2-diol [extracellular] <-> R-Propane-1-2-diol [periplasm] | several | - | phoE [STM0320] or ompF [STM0999] or ompN [STM1473] or ompC [STM2267] | -
S Propane 1 2 diol transport via diffusion extracellular to periplasm | S-Propane-1-2-diol [extracellular] <-> S-Propane-1-2-diol [periplasm] | several | - | phoE [STM0320] or ompF [STM0999] or ompN [STM1473] or ompC [STM2267] | -
23cAMP transport via diffusion extracellular to periplasm | 2-3-Cyclic-AMP [extracellular] <-> 2-3-Cyclic-AMP [periplasm] | several | - | phoE [STM0320] or ompF [STM0999] or ompN [STM1473] or ompC [STM2267] | -
23cCMP transport via diffusion extracellular to periplasm | 2-3-Cyclic-CMP [extracellular] <-> 2-3-Cyclic-CMP [periplasm] | several | - | phoE [STM0320] or ompF [STM0999] or ompN [STM1473] or ompC [STM2267] | -
23cGMP transport via diffusion extracellular to periplasm | 2-3-Cyclic-GMP [extracellular] <-> 2-3-Cyclic-GMP [periplasm] | several | - | phoE [STM0320] or ompF [STM0999] or ompN [STM1473] or ompC [STM2267] | -
23cUMP transport via diffusion extracellular to periplasm | 2-3-Cyclic-UMP [extracellular] <-> 2-3-Cyclic-UMP [periplasm] | several | - | phoE [STM0320] or ompF [STM0999] or ompN [STM1473] or ompC [STM2267] | -
2 3 diaminopropionate transport via diffusion | 2-3-diaminopropionate [extracellular] <-> 2-3-diaminopropionate [periplasm] | several | - | phoE [STM0320] or ompF [STM0999] or ompN [STM1473] or ompC [STM2267] | -
meso 2 6 Diaminoheptanedioate transport via diffusion extracellular to periplasm | meso-2-6-Diaminoheptanedioate [extracellular] <-> meso-2-6-Diaminoheptanedioate [periplasm] | several | - | phoE [STM0320] or ompF [STM0999] or ompN [STM1473] or ompC [STM2267] | -
dihydroxyphenylacetaldehyde transport via diffusion extracellular to periplasm | 3-4-Dihydroxyphenylacetaldehyde [extracellular] <-> 3-4-Dihydroxyphenylacetaldehyde [periplasm] | several | - | phoE [STM0320] or ompF [STM0999] or ompN [STM1473] or ompC [STM2267] | -
3AMP transport via diffusion extracellular to periplasm | 3-AMP [extracellular] <-> 3-AMP [periplasm] | several | - | phoE [STM0320] or ompF [STM0999] or ompN [STM1473] or ompC [STM2267] | -
3CMP transport via diffusion extracellular to periplasm | 3-cmp [extracellular] <-> 3-cmp [periplasm] | several | - | phoE [STM0320] or ompF [STM0999] or ompN [STM1473] or ompC [STM2267] | -
3GMP transport via diffusion extracellular to periplasm | 3-GMP [extracellular] <-> 3-GMP [periplasm] | several | - | phoE [STM0320] or ompN [STM1473] or ompC [STM2267] or ompF [STM0999] | -
LalaDgluMdap tripeptide transport via diffusion extracellular to periplasm | L-alanine-D-glutamate-meso-2-6-diaminoheptanedioate [extracellular] <-> L-alanine-D-glutamate-meso-2-6-diaminoheptanedioate [periplasm] | several | - | phoE [STM0320] or ompF [STM0999] or ompN [STM1473] or ompC [STM2267] | -
3UMP transport via diffusion extracellular to periplasm | 3-UMP [extracellular] <-> 3-UMP [periplasm] | several | - | phoE [STM0320] or ompF [STM0999] or ompN [STM1473] or ompC [STM2267] | -
4 hydroxyphenylacetaldehyde transport via diffusion extracellular to periplasm | 4-Hydroxyphenylacetaldehyde [extracellular] <-> 4-Hydroxyphenylacetaldehyde [periplasm] | several | - | phoE [STM0320] or ompF [STM0999] or ompN [STM1473] or ompC [STM2267] | -
LalaDgluMdapDala pentapeptide transport via diffusion extracellular to periplasm | L-alanine-D-glutamate-meso-2-6-diaminoheptanedioate-D-alanine [extracellular] <-> L-alanine-D-glutamate-meso-2-6-diaminoheptanedioate-D-alanine [periplasm] | several | - | phoE [STM0320] or ompF [STM0999] or ompN [STM1473] or ompC [STM2267] | -
5 Dehydro D gluconate transport via diffusion extracellular to periplasm | 5-Dehydro-D-gluconate [extracellular] <-> 5-Dehydro-D-gluconate [periplasm] | several | - | phoE [STM0320] or ompN [STM1473] or ompF [STM0999] or ompC [STM2267] | -
4 aminobutyrate transport via diffusion extracellular to periplasm | 4-Aminobutanoate [extracellular] <-> 4-Aminobutanoate [periplasm] | several | - | phoE [STM0320] or ompF [STM0999] or ompN [STM1473] or ompC [STM2267] | -
acetoacetate transport via diffusion extracellular to periplasm | Acetoacetate [extracellular] <-> Acetoacetate [periplasm] | several | - | phoE [STM0320] or ompF [STM0999] or ompN [STM1473] or ompC [STM2267] | -
acetaldehyde transport via diffusion extracellular to periplasm | Acetaldehyde [extracellular] <-> Acetaldehyde [periplasm] | several | - | phoE [STM0320] or ompF [STM0999] or ompN [STM1473] or ompC [STM2267] | -
N acetyl D galactosamine 1 phosphate transport via diffusion extracellular to periplasm | N-Acetyl-D-galactosamine-1-phosphate [extracellular] <-> N-Acetyl-D-galactosamine-1-phosphate [periplasm] | several | - | phoE [STM0320] or ompF [STM0999] or ompN [STM1473] or ompC [STM2267] | -
N acetyl D galactosamine transport via diffusion extracellular to periplasm | N-Acetyl-D-galactosamine [extracellular] <-> N-Acetyl-D-galactosamine [periplasm] | several | - | phoE [STM0320] or ompF [STM0999] or ompN [STM1473] or ompC [STM2267] | -
N acetyl D glucosamine 1 phosphate transport via diffusion extracellular to periplasm | N-Acetyl-D-glucosamine-1-phosphate [extracellular] <-> N-Acetyl-D-glucosamine-1-phosphate [periplasm] | several | - | phoE [STM0320] or ompF [STM0999] or ompN [STM1473] or ompC [STM2267] | -
N Acetyl D glucosamine transport via diffusion extracellular to periplasm | N-Acetyl-D-glucosamine [extracellular] <-> N-Acetyl-D-glucosamine [periplasm] | several | - | phoE [STM0320] or ompF [STM0999] or ompN [STM1473] or ompC [STM2267] | -
N acetyl D mannosamine transport via diffusion extracellular to periplasm | N-Acetyl-D-mannosamine [extracellular] <-> N-Acetyl-D-mannosamine [periplasm] | several | - | ompC [STM2267] or phoE [STM0320] or ompF [STM0999] or ompN [STM1473] | -
N acetylmuramate transport via diffusion extracellular to periplasm | N-Acetylmuramate [extracellular] -> N-Acetylmuramate [periplasm] | several | - | phoE [STM0320] or ompF [STM0999] or ompN [STM1473] or ompC [STM2267] | -
O Acetyl L serine transport via diffusion extracellular to periplasm | O-Acetyl-L-serine [extracellular] <-> O-Acetyl-L-serine [periplasm] | several | - | phoE [STM0320] or ompF [STM0999] or ompN [STM1473] or ompC [STM2267] | -
Acetate transport via diffusion extracellular to periplasm | Acetate [extracellular] <-> Acetate [periplasm] | several | - | phoE [STM0320] or ompF [STM0999] or ompN [STM1473] or ompC [STM2267] | -
adenine transport via diffusion extracellular to periplasm | Adenine [extracellular] <-> Adenine [periplasm] | several | - | phoE [STM0320] or ompF [STM0999] or ompN [STM1473] or ompC [STM2267] | -
agmatine transport via diffusion extracellular to periplasm | Agmatine [extracellular] <-> Agmatine [periplasm] | several | - | phoE [STM0320] or ompF [STM0999] or ompN [STM1473] or ompC [STM2267] | -
alpha ketoglutarate transport via diffusion extracellular to periplasm | 2-Oxoglutarate [extracellular] <-> 2-Oxoglutarate [periplasm] | several | - | phoE [STM0320] or ompF [STM0999] or ompN [STM1473] or ompC [STM2267] | -
D alanyl D alanine DalaDala transport via diffusion extracellular to periplasm | D-Alanyl-D-alanine [extracellular] <-> D-Alanyl-D-alanine [periplasm] | several | - | phoE [STM0320] or ompF [STM0999] or ompN [STM1473] or ompC [STM2267] | -
L alanine transport via diffusion extracellular to periplasm | L-Alanine [extracellular] <-> L-Alanine [periplasm] | several | - | phoE [STM0320] or ompF [STM0999] or ompN [STM1473] or ompC [STM2267] | -
allantoin transport via diffusion extracellular to periplasm | Allantoin [extracellular] <-> Allantoin [periplasm] | several | - | phoE [STM0320] or ompF [STM0999] or ompN [STM1473] or ompC [STM2267] | -
Allose transport via diffusion extracellular to periplasm | D-Allose [extracellular] <-> D-Allose [periplasm] | several | - | phoE [STM0320] or ompF [STM0999] or ompN [STM1473] or ompC [STM2267] | -
AMP transport via diffusion extracellular to periplasm | AMP [extracellular] <-> AMP [periplasm] | several | - | ompF [STM0999] or ompN [STM1473] or ompC [STM2267] or phoE [STM0320] | -
GlcNAc anhMurNAc transport via diffusion extracellular to periplasm | N-Acetyl-D-glucosamine-anhydrous-N-Acetylmuramic-acid [extracellular] <-> N-Acetyl-D-glucosamine-anhydrous-N-Acetylmuramic-acid [periplasm] | several | - | phoE [STM0320] or ompF [STM0999] or ompN [STM1473] or ompC [STM2267] | -
L arabinose transport via diffusion extracellular to periplasm | L-Arabinose [extracellular] <-> L-Arabinose [periplasm] | several | - | phoE [STM0320] or ompF [STM0999] or ompN [STM1473] or ompC [STM2267] | -
L arginine transport via diffusion extracellular to periplasm | L-Arginine [extracellular] <-> L-Arginine [periplasm] | several | - | phoE [STM0320] or ompF [STM0999] or ompN [STM1473] or ompC [STM2267] | -
L ascorbate transport via diffusion extracellular to periplasm | L-Ascorbate [extracellular] <-> L-Ascorbate [periplasm] | several | - | phoE [STM0320] or ompF [STM0999] or ompN [STM1473] or ompC [STM2267] | -
L asparagine transport via diffusion extracellular to periplasm | L-Asparagine [extracellular] <-> L-Asparagine [periplasm] | several | - | phoE [STM0320] or ompF [STM0999] or ompN [STM1473] or ompC [STM2267] | -
arsenite transport via diffusion extracellular to periplasm | arsenite [extracellular] <-> arsenite [periplasm] | several | - | phoE [STM0320] or ompF [STM0999] or ompN [STM1473] or ompC [STM2267] | -
L aspartate transport via diffusion extracellular to periplasm | L-Aspartate [extracellular] <-> L-Aspartate [periplasm] | several | - | phoE [STM0320] or ompF [STM0999] or ompN [STM1473] or ompC [STM2267] | -
beta alanine transport via diffusion extracellular to periplasm | beta-Alanine [extracellular] <-> beta-Alanine [periplasm] | several | - | phoE [STM0320] or ompF [STM0999] or ompN [STM1473] or ompC [STM2267] | -
butanesulfonate transport via diffusion extracellular to periplasm | butanesulfonate [extracellular] <-> butanesulfonate [periplasm] | several | - | phoE [STM0320] or ompF [STM0999] or ompN [STM1473] or ompC [STM2267] | -
Butyrate transport via diffusion extracellular to periplasm | Butyrate-n-C40 [extracellular] <-> Butyrate-n-C40 [periplasm] | several | - | phoE [STM0320] or ompF [STM0999] or ompN [STM1473] or ompC [STM2267] | -
calcium Ca2 transport via diffusion extracellular to periplasm | Calcium [extracellular] <-> Calcium [periplasm] | several | 3.6.3.8 | phoE [STM0320] or ompF [STM0999] or ompN [STM1473] or ompC [STM2267] | -
cadmium Cd2 transport via diffusion extracellular to periplasm | Cadmium [extracellular] <-> Cadmium [periplasm] | several | - | phoE [STM0320] or ompF [STM0999] or ompN [STM1473] or ompC [STM2267] | -
L Cysteinylglycine transport via diffusion extracellular to periplasm | Cys-Gly [extracellular] <-> Cys-Gly [periplasm] | several | - | phoE [STM0320] or ompF [STM0999] or ompN [STM1473] or ompC [STM2267] | -
choline transport via diffusion extracellular to periplasm | Choline [extracellular] <-> Choline [periplasm] | several | - | phoE [STM0320] or ompF [STM0999] or ompN [STM1473] or ompC [STM2267] | -
citrate transport via diffusion extracellular to periplasm | Citrate [extracellular] <-> Citrate [periplasm] | several | - | phoE [STM0320] or ompF [STM0999] or ompN [STM1473] or ompC [STM2267] | -
citrate transport via diffusion extracellular to periplasm | Isocitrate [extracellular] <-> Isocitrate [periplasm] | several | - | phoE [STM0320] or ompF [STM0999] or ompN [STM1473] or ompC [STM2267] | -
cisaconitat transport via diffusion extracellular to periplasm | cis-Aconitate [extracellular] <-> cis-Aconitate [periplasm] | several | - | phoE [STM0320] or ompF [STM0999] or ompN [STM1473] or ompC [STM2267] | -
chloride Cl 1 transport via diffusion extracellular to periplasm | Chloride [extracellular] <-> Chloride [periplasm] | several | - | phoE [STM0320] or ompF [STM0999] or ompN [STM1473] or ompC [STM2267] | -
CMP transport via diffusion extracellular to periplasm | CMP [extracellular] <-> CMP [periplasm] | several | - | phoE [STM0320] or ompF [STM0999] or ompN [STM1473] or ompC [STM2267] | -
CO2 transport via diffusion extracellular to periplasm | CO2 [extracellular] <-> CO2 [periplasm] | several | - | phoE [STM0320] or ompF [STM0999] or ompN [STM1473] or ompC [STM2267] | -
cobalt Co2 transport via diffusion extracellular to periplasm | Co2 [extracellular] <-> Co2 [periplasm] | several | - | phoE [STM0320] or ompF [STM0999] or ompN [STM1473] or ompC [STM2267] | -
L carnitine transport via diffusion extracellular to periplasm | L-Carnitine [extracellular] <-> L-Carnitine [periplasm] | several | - | phoE [STM0320] or ompF [STM0999] or ompN [STM1473] or ompC [STM2267] | -
cytosine transport via diffusion extracellular to periplasm | Cytosine [extracellular] <-> Cytosine [periplasm] | several | - | phoE [STM0320] or ompF [STM0999] or ompN [STM1473] or ompC [STM2267] | -
copper Cu2 transport via diffusion extracellular to periplasm | Cu2 [extracellular] <-> Cu2 [periplasm] | several | - | ompC [STM2267] or phoE [STM0320] or ompF [STM0999] or ompN [STM1473] | -
copper Cu1 transport via diffusion extracellular to periplasm | Cu [extracellular] <-> Cu [periplasm] | several | - | phoE [STM0320] or ompF [STM0999] or ompN [STM1473] or ompC [STM2267] | -
Cyanide transport via diffusion extracellular to periplasm | Hydrogen-cyanide [extracellular] <-> Hydrogen-cyanide [periplasm] | several | - | phoE [STM0320] or ompF [STM0999] or ompN [STM1473] or ompC [STM2267] | -
Cyanate transport via diffusion extracellular to periplasm | Cyanate [extracellular] <-> Cyanate [periplasm] | several | - | phoE [STM0320] or ompF [STM0999] or ompN [STM1473] or ompC [STM2267] | -
D cysteine transport via diffusion extracellular to periplasm | D-Cysteine [extracellular] <-> D-Cysteine [periplasm] | several | - | phoE [STM0320] or ompF [STM0999] or ompN [STM1473] or ompC [STM2267] | -
L cysteine transport via diffusion extracellular to periplasm | L-Cysteine [extracellular] <-> L-Cysteine [periplasm] | several | - | phoE [STM0320] or ompF [STM0999] or ompN [STM1473] or ompC [STM2267] | -
L cystine transport via diffusion extracellular to periplasm | L-Cystine [extracellular] <-> L-Cystine [periplasm] | several | - | phoE [STM0320] or ompF [STM0999] or ompN [STM1473] or ompC [STM2267] | -
cytidine transport via diffusion extracellular to periplasm | Cytidine [extracellular] <-> Cytidine [periplasm] | several | - | phoE [STM0320] or ompF [STM0999] or ompN [STM1473] or ompC [STM2267] | -
D Alanine transport via diffusion extracellular to periplasm | D-Alanine [extracellular] <-> D-Alanine [periplasm] | several | - | phoE [STM0320] or ompF [STM0999] or ompN [STM1473] or ompC [STM2267] | -
dAMP transport via diffusion extracellular to periplasm | dAMP [extracellular] <-> dAMP [periplasm] | several | - | phoE [STM0320] or ompF [STM0999] or ompN [STM1473] or ompC [STM2267] | -
1 5 Diaminopentane transport via diffusion extracellular to periplasm | 1-5-Diaminopentane [extracellular] <-> 1-5-Diaminopentane [periplasm] | several | - | phoE [STM0320] or ompF [STM0999] or ompN [STM1473] or ompC [STM2267] | -
Decanoate transport via diffusion extracellular to periplasm | Decanoate-n-C100 [extracellular] <-> Decanoate-n-C100 [periplasm] | several | - | phoE [STM0320] or ompF [STM0999] or ompN [STM1473] or ompC [STM2267] | -
dCMP transport via diffusion extracellular to periplasm | dCMP [extracellular] <-> dCMP [periplasm] | several | - | phoE [STM0320] or ompF [STM0999] or ompN [STM1473] or ompC [STM2267] | -
2 dehydro 3 deoxy D gluconate transport via diffusion extracellular to periplasm | 2-Dehydro-3-deoxy-D-gluconate [extracellular] <-> 2-Dehydro-3-deoxy-D-gluconate [periplasm] | several | - | phoE [STM0320] or ompF [STM0999] or ompN [STM1473] or ompC [STM2267] | -
dGMP transport via diffusion extracellular to periplasm | dGMP [extracellular] <-> dGMP [periplasm] | several | - | phoE [STM0320] or ompF [STM0999] or ompN [STM1473] or ompC [STM2267] | -
deoxyguanosine transport via diffusion extracellular to periplasm | Deoxyguanosine [extracellular] <-> Deoxyguanosine [periplasm] | several | - | phoE [STM0320] or ompF [STM0999] or ompN [STM1473] or ompC [STM2267] | -
Dihydroxyacetone transport via diffusion extracellular to periplasm | Dihydroxyacetone [extracellular] <-> Dihydroxyacetone [periplasm] | several | - | phoE [STM0320] or ompF [STM0999] or ompN [STM1473] or ompC [STM2267] | -
dIMP transport via diffusion extracellular to periplasm | dIMP [extracellular] <-> dIMP [periplasm] | several | - | phoE [STM0320] or ompF [STM0999] or ompN [STM1473] or ompC [STM2267] | -
deoxyinosine transport via diffusion extracellular to periplasm | Deoxyinosine [extracellular] <-> Deoxyinosine [periplasm] | several | - | phoE [STM0320] or ompF [STM0999] or ompN [STM1473] or ompC [STM2267] | -
Dimethyl sulfoxide transport via diffusion extracellular to periplasm | Dimethyl-sulfoxide [extracellular] <-> Dimethyl-sulfoxide [periplasm] | several | - | phoE [STM0320] or ompF [STM0999] or ompN [STM1473] or ompC [STM2267] | -
Dimethyl sulfide transport via diffusion extracellular to periplasm | Dimethyl-sulfide [extracellular] <-> Dimethyl-sulfide [periplasm] | several | - | phoE [STM0320] or ompF [STM0999] or ompN [STM1473] or ompC [STM2267] | -
dopamine transport via diffusion extracellular to periplasm | Dopamine [extracellular] <-> Dopamine [periplasm] | several | - | phoE [STM0320] or ompF [STM0999] or ompN [STM1473] or ompC [STM2267] | -
D serine transport via diffusion extracellular to periplasm | D-Serine [extracellular] <-> D-Serine [periplasm] | several | - | phoE [STM0320] or ompF [STM0999] or ompN [STM1473] or ompC [STM2267] | -
dTMP transport via diffusion extracellular to periplasm | dTMP [extracellular] <-> dTMP [periplasm] | several | - | phoE [STM0320] or ompF [STM0999] or ompN [STM1473] or ompC [STM2267] | -
dUMP transport via diffusion extracellular to periplasm | dUMP [extracellular] <-> dUMP [periplasm] | several | - | phoE [STM0320] or ompF [STM0999] or ompN [STM1473] or ompC [STM2267] | -
D lactate transport via diffusion extracellular to periplasm | D-Lactate [extracellular] <-> D-Lactate [periplasm] | several | - | phoE [STM0320] or ompF [STM0999] or ompN [STM1473] or ompC [STM2267] | -
ethanolamine transport via diffusion extracellular | Ethanolamine [extracellular] <-> Ethanolamine [periplasm] | several | - | phoE [STM0320] or ompF [STM0999] or ompN [STM1473] or ompC [STM2267] | -
ethanesulfonate transport via diffusion extracellular to periplasm | ethanesulfonate [extracellular] <-> ethanesulfonate [periplasm] | several | - | phoE [STM0320] or ompF [STM0999] or ompN [STM1473] or ompC [STM2267] | -
ethanol transport via diffusion extracellular to periplasm | Ethanol [extracellular] <-> Ethanol [periplasm] | several | - | phoE [STM0320] or ompF [STM0999] or ompN [STM1473] or ompC [STM2267] | -
fructose 6 phosphate transport via diffusion extracellular to periplasm | D-Fructose-6-phosphate [extracellular] <-> D-Fructose-6-phosphate [periplasm] | several | - | phoE [STM0320] or ompF [STM0999] or ompN [STM1473] or ompC [STM2267] | -
formaldehyde transport via diffusion extracellular to periplasm | Formaldehyde [extracellular] <-> Formaldehyde [periplasm] | several | - | phoE [STM0320] or ompF [STM0999] or ompN [STM1473] or ompC [STM2267] | -
iron II transport via diffusion extracellular to periplasm | Fe2 [extracellular] <-> Fe2 [periplasm] | several | - | phoE [STM0320] or ompF [STM0999] or ompN [STM1473] or ompC [STM2267] | -
iron III transport via diffusion extracellular to periplasm | Fe3 [extracellular] <-> Fe3 [periplasm] | several | - | phoE [STM0320] or ompF [STM0999] or ompN [STM1473] or ompC [STM2267] | -
formate transport via diffusion extracellular to periplasm | Formate [extracellular] <-> Formate [periplasm] | several | - | phoE [STM0320] or ompF [STM0999] or ompN [STM1473] or ompC [STM2267] | -
fructoselysine transporter via diffusion extracellular | fructoselysine [extracellular] <-> fructoselysine [periplasm] | several | - | phoE [STM0320] or ompF [STM0999] or ompN [STM1473] or ompC [STM2267] | -
D fructuronate transport via diffusion extracellular | D-Fructuronate [extracellular] <-> D-Fructuronate [periplasm] | several | - | phoE [STM0320] or ompF [STM0999] or ompN [STM1473] or ompC [STM2267] | -
D fructose transport via diffusion extracellular to periplasm | D-Fructose [extracellular] <-> D-Fructose [periplasm] | several | - | phoE [STM0320] or ompF [STM0999] or ompN [STM1473] or ompC [STM2267] | -
L fucose transport via diffusion extracellular to periplasm | L-Fucose [extracellular] <-> L-Fucose [periplasm] | several | - | phoE [STM0320] or ompF [STM0999] or ompN [STM1473] or ompC [STM2267] | -
Fumarate transport via diffusion extracellular to periplasm | Fumarate [extracellular] <-> Fumarate [periplasm] | several | - | phoE [STM0320] or ompF [STM0999] or ompN [STM1473] or ompC [STM2267] | -
D glucose 1 phosphate transport via diffusion | D-Glucose-1-phosphate [extracellular] <-> D-Glucose-1-phosphate [periplasm] | several | - | phoE [STM0320] or ompF [STM0999] or ompN [STM1473] or ompC [STM2267] | -
glycero 3 phosphocholine transport via diffusion extracellular to periplasm | sn-Glycero-3-phosphocholine [extracellular] <-> sn-Glycero-3-phosphocholine [periplasm] | several | - | phoE [STM0320] or ompF [STM0999] or ompN [STM1473] or ompC [STM2267] | -
glycero 3 phosphoethanolamine transport via diffusion extracellular to periplasm | sn-Glycero-3-phosphoethanolamine [extracellular] <-> sn-Glycero-3-phosphoethanolamine [periplasm] | several | - | phoE [STM0320] or ompF [STM0999] or ompN [STM1473] or ompC [STM2267] | -
glycerophoglycerol transport via diffusion extracellular to periplasm | Glycerophosphoglycerol [extracellular] <-> Glycerophosphoglycerol [periplasm] | several | - | phoE [STM0320] or ompF [STM0999] or ompN [STM1473] or ompC [STM2267] | -
glycero 3 phospho 1 inositol transport via diffusion extracellular to periplasm | sn-Glycero-3-phospho-1-inositol [extracellular] <-> sn-Glycero-3-phospho-1-inositol [periplasm] | several | - | phoE [STM0320] or ompF [STM0999] or ompN [STM1473] or ompC [STM2267] | -
glycerophosphserine transport via diffusion extracellular to periplasm | Glycerophosphoserine [extracellular] <-> Glycerophosphoserine [periplasm] | several | - | phoE [STM0320] or ompF [STM0999] or ompN [STM1473] or ompC [STM2267] | -
glucose 6 phosphate transport via diffusion extracellular to periplasm | D-Glucose-6-phosphate [extracellular] <-> D-Glucose-6-phosphate [periplasm] | several | - | phoE [STM0320] or ompF [STM0999] or ompN [STM1473] or ompC [STM2267] | -
D galactose 1 phosphate transport via diffusion extracellular to periplasm | alpha-D-Galactose-1-phosphate [extracellular] <-> alpha-D-Galactose-1-phosphate [periplasm] | several | - | phoE [STM0320] or ompF [STM0999] or ompN [STM1473] or ompC [STM2267] | -
beta D galactose transport via diffusion extracellular to periplasm | beta-D-Galactose [extracellular] <-> beta-D-Galactose [periplasm] | several | - | phoE [STM0320] or ompF [STM0999] or ompN [STM1473] or ompC [STM2267] | -
L galactonate transport via diffusion extracellular to periplasm | L-Galactonate [extracellular] <-> L-Galactonate [periplasm] | several | - | ompC [STM2267] or ompN [STM1473] or ompF [STM0999] or phoE [STM0320] | -
D galactonate transport via diffusion extracellular to periplasm | D-Galactonate [extracellular] <-> D-Galactonate [periplasm] | several | - | phoE [STM0320] or ompF [STM0999] or ompN [STM1473] or ompC [STM2267] | -
D galactarte transport via diffusion extracellular to periplasm | D-Galactarate [extracellular] <-> D-Galactarate [periplasm] | several | - | phoE [STM0320] or ompF [STM0999] or ompN [STM1473] or ompC [STM2267] | -
Galactitol transport via diffusion extracellular to periplasm | Galactitol [extracellular] <-> Galactitol [periplasm] | several | - | phoE [STM0320] or ompF [STM0999] or ompN [STM1473] or ompC [STM2267] | -
D galacturonate transport via diffusion extracellular to periplasm | D-Galacturonate [extracellular] <-> D-Galacturonate [periplasm] | several | - | phoE [STM0320] or ompF [STM0999] or ompN [STM1473] or ompC [STM2267] | -
D galactose transport via diffusion extracellular to periplasm | D-Galactose [extracellular] <-> D-Galactose [periplasm] | several | - | phoE [STM0320] or ompF [STM0999] or ompN [STM1473] or ompC [STM2267] | -
D glucosamine 6 phosphate transport via diffusion extracellular to periplasm | D-Glucosamine-6-phosphate [extracellular] <-> D-Glucosamine-6-phosphate [periplasm] | several | - | phoE [STM0320] or ompF [STM0999] or ompN [STM1473] or ompC [STM2267] | -
D glucosamine transport via diffusion extracellular to periplasm | D-Glucosamine [extracellular] <-> D-Glucosamine [periplasm] | several | - | phoE [STM0320] or ompF [STM0999] or ompN [STM1473] or ompC [STM2267] | -
gamma butyrobetaine transport via diffusion extracellular to periplasm | gamma-butyrobetaine [extracellular] <-> gamma-butyrobetaine [periplasm] | several | - | phoE [STM0320] or ompF [STM0999] or ompN [STM1473] or ompC [STM2267] | -
GDP transport via diffusion extracellular to periplasm | GDP [extracellular] <-> GDP [periplasm] | several | - | phoE [STM0320] or ompN [STM1473] or ompC [STM2267] or ompF [STM0999] | -
D gluconate transport via diffusion extracellular to periplasm | D-Gluconate [extracellular] <-> D-Gluconate [periplasm] | several | - | phoE [STM0320] or ompF [STM0999] or ompN [STM1473] or ompC [STM2267] | -
D glucarate transport via diffusion extracellular to periplasm | D-Glucarate [extracellular] <-> D-Glucarate [periplasm] | several | - | phoE [STM0320] or ompF [STM0999] or ompN [STM1473] or ompC [STM2267] | -
D glucuronate 1 phosphate transport via diffusion extracellular to periplasm | D-Glucuronate-1-phosphate [extracellular] <-> D-Glucuronate-1-phosphate [periplasm] | several | - | phoE [STM0320] or ompF [STM0999] or ompN [STM1473] or ompC [STM2267] | -
D glucuronat transport via diffusion extracellular to periplasm | D-Glucuronate [extracellular] <-> D-Glucuronate [periplasm] | several | - | phoE [STM0320] or ompF [STM0999] or ompN [STM1473] or ompC [STM2267] | -
glucose transport via diffusion extracellular to periplasm | D-Glucose [extracellular] <-> D-Glucose [periplasm] | several | - | phoE [STM0320] or ompF [STM0999] or ompN [STM1473] or ompC [STM2267] | -
L glutamine transport via diffusion extracellular to periplasm | L-Glutamine [extracellular] <-> L-Glutamine [periplasm] | several | - | ompF [STM0999] or ompN [STM1473] or ompC [STM2267] or phoE [STM0320] | -
L glutamate transport via diffusion extracellular to periplasm | L-Glutamate [extracellular] <-> L-Glutamate [periplasm] | several | - | phoE [STM0320] or ompF [STM0999] or ompN [STM1473] or ompC [STM2267] | -
Glyceraldehyde transport via diffusion extracellular to periplasm | D-Glyceraldehyde [extracellular] <-> D-Glyceraldehyde [periplasm] | several | - | phoE [STM0320] or ompF [STM0999] or ompN [STM1473] or ompC [STM2267] | -
Glycine betaine transport via diffusion extracellular to periplasm | Glycine-betaine [extracellular] <-> Glycine-betaine [periplasm] | several | - | phoE [STM0320] or ompF [STM0999] or ompN [STM1473] or ompC [STM2267] | -
Glycerol 2 phosphate transport via diffusion extracellular to periplasm | Glycerol-2-phosphate [extracellular] <-> Glycerol-2-phosphate [periplasm] | several | - | phoE [STM0320] or ompF [STM0999] or ompN [STM1473] or ompC [STM2267] | -
Glycerol 3 phosphate transport via diffusion extracellular to periplasm | Glycerol-3-phosphate [extracellular] <-> Glycerol-3-phosphate [periplasm] | several | - | phoE [STM0320] or ompF [STM0999] or ompN [STM1473] or ompC [STM2267] | -
D glycerate transport via diffusion extracellular to periplasm | R-Glycerate [extracellular] <-> R-Glycerate [periplasm] | several | - | phoE [STM0320] or ompF [STM0999] or ompN [STM1473] or ompC [STM2267] | -
glycolate transport via diffusion extracellular to periplasm | Glycolate [extracellular] <-> Glycolate [periplasm] | several | - | phoE [STM0320] or ompF [STM0999] or ompN [STM1473] or ompC [STM2267] | -
glycerol transport via diffusion extracellular to periplasm | Glycerol [extracellular] <-> Glycerol [periplasm] | several | - | phoE [STM0320] or ompF [STM0999] or ompN [STM1473] or ompC [STM2267] | -
Glycine transport via diffusion extracellular to periplasm | Glycine [extracellular] <-> Glycine [periplasm] | several | - | phoE [STM0320] or ompF [STM0999] or ompN [STM1473] or ompC [STM2267] | -

Subsystem: Transport Outer Membrane Porin